Cardiolipin Biosynthesis CL(18:1(9Z)/22:5(4Z,7Z,10Z,13Z,16Z)/22:5(7Z,10Z,13Z,16Z,19Z)/20:4(5Z,8Z,11Z,14Z)) (SMP0094661, PW095682)

Organism: Rattus norvegicus
Category: Metabolic

Reactions and transport:
1. NADH + Dihydroxyacetone phosphate + Hydrogen Ion => NAD + Glycerol 3-phosphate; catalyst: Glycerol-3-phosphate dehydrogenase [NAD(+)], cytoplasmic (Gpd1l)
2. Oleoyl-CoA + Glycerol 3-phosphate => Coenzyme A + LPA(18:1(9Z)/0:0); catalyst: Glycerol-3-phosphate acyltransferase 2, mitochondrial (Gpat2)
3. Osbondoyl-CoA + LPA(18:1(9Z)/0:0) => Coenzyme A + PA(18:1(9Z)/22:5(4Z,7Z,10Z,13Z,16Z)); catalyst: 1-acylglycerol-3-phosphate O-acyltransferase 1
4. Transport: PA(18:1(9Z)/22:5(4Z,7Z,10Z,13Z,16Z)) [Mitochondrial Outer Membrane] => PA(18:1(9Z)/22:5(4Z,7Z,10Z,13Z,16Z)) [Mitochondrial Inner Membrane]
5. Cytidine triphosphate + PA(18:1(9Z)/22:5(4Z,7Z,10Z,13Z,16Z)) => CDP-DG(18:1(9Z)/22:5(4Z,7Z,10Z,13Z,16Z)) + Pyrophosphate; catalyst: Phosphatidate cytidylyltransferase (Cds2); EC 2.7.7.41
6. CDP-DG(18:1(9Z)/22:5(4Z,7Z,10Z,13Z,16Z)) + Glycerol 3-phosphate => Cytidine monophosphate + PGP(18:1(9Z)/22:5(4Z,7Z,10Z,13Z,16Z)); catalyst: CDP-diacylglycerol--glycerol-3-phosphate 3-phosphatidyltransferase (Pgs1); EC 2.7.8.5
7. Water + PGP(18:1(9Z)/22:5(4Z,7Z,10Z,13Z,16Z)) => PG(18:1(9Z)/22:5(4Z,7Z,10Z,13Z,16Z)) + Phosphate; catalyst: Phosphatidylglycerophosphatase and protein-tyrosine phosphatase 1 (Ptpmt1)
8. CDP-DG(22:5(7Z,10Z,13Z,16Z,19Z)/20:4(5Z,8Z,11Z,14Z)) + PG(18:1(9Z)/22:5(4Z,7Z,10Z,13Z,16Z)) => Cytidine monophosphate + CL(18:1(9Z)/22:5(4Z,7Z,10Z,13Z,16Z)/22:5(7Z,10Z,13Z,16Z,19Z)/20:4(5Z,8Z,11Z,14Z)); catalyst: Cardiolipin synthase (CMP-forming) (Crls1)

Linked pathways:
Glycolysis via Dihydroxyacetone phosphate

Proteins:
Phosphatidate cytidylyltransferase (Cds2, G3V8W2); Phosphatidylglycerophosphatase and protein-tyrosine phosphatase 1 (Ptpmt1, G3V7B6); CDP-diacylglycerol--glycerol-3-phosphate 3-phosphatidyltransferase (Pgs1, D4A5W8); Cardiolipin synthase (CMP-forming) (Crls1, Q5U2V5); Glycerol-3-phosphate dehydrogenase [NAD(+)] (Gpd1l, D3ZAP9); Glycerol-3-phosphate acyltransferase 2, mitochondrial (Gpat2, D3ZI76); 1-acylglycerol-3-phosphate O-acyltransferase 1

Metabolites:
CDP-DG(18:1(9Z)/22:5(4Z,7Z,10Z,13Z,16Z)); CDP-DG(22:5(7Z,10Z,13Z,16Z,19Z)/20:4(5Z,8Z,11Z,14Z)); CL(18:1(9Z)/22:5(4Z,7Z,10Z,13Z,16Z)/22:5(7Z,10Z,13Z,16Z,19Z)/20:4(5Z,8Z,11Z,14Z)); Coenzyme A; Cytidine monophosphate; Cytidine triphosphate; Dihydroxyacetone phosphate; Glycerol 3-phosphate; Hydrogen Ion; LPA(18:1(9Z)/0:0); NAD; NADH; Oleoyl-CoA; Osbondoyl-CoA; PA(18:1(9Z)/22:5(4Z,7Z,10Z,13Z,16Z)); PG(18:1(9Z)/22:5(4Z,7Z,10Z,13Z,16Z)); PGP(18:1(9Z)/22:5(4Z,7Z,10Z,13Z,16Z)); Phosphate; Pyrophosphate; Water

Description:
Cardiolipin (CL) is an important component of the inner mitochondrial membrane where it constitutes about 20% of the total lipid composition. It is essential for the optimal function of numerous enzymes that are involved in mitochondrial energy metabolism (Wikipedia). Cardiolipin biosynthesis occurs mainly in the mitochondria, but there also exists an alternative synthesis route for CDP-diacylglycerol that takes place in the endoplasmic reticulum. This second route may supplement this pathway. All membrane-localized enzymes are coloured dark green in the image. First, dihydroxyacetone phosphate (or glycerone phosphate) from glycolysis is used by the cytosolic enzyme glycerol-3-phosphate dehydrogenase [NAD(+)] to synthesize sn-glycerol 3-phosphate. Second, the mitochondrial outer membrane enzyme glycerol-3-phosphate acyltransferase esterifies an acyl-group to the sn-1 position of sn-glycerol 3-phosphate to form 1-acyl-sn-glycerol 3-phosphate (lysophosphatidic acid or LPA). Third, the enzyme 1-acyl-sn-glycerol-3-phosphate acyltransferase converts LPA into phosphatidic acid (PA or 1,2-diacyl-sn-glycerol 3-phosphate) by esterifying an acyl-group to the sn-2 position of the glycerol backbone. PA is then transferred to the inner mitochondrial membrane to continue cardiolipin synthesis. Fourth, magnesium-dependent phosphatidate cytidylyltransferase catalyzes the conversion of PA into CDP-diacylglycerol. Fifth, CDP-diacylglycerol--glycerol-3-phosphate 3-phosphatidyltransferase synthesizes phosphatidylglycerophosphate (PGP). Sixth, phosphatidylglycerophosphatase and protein-tyrosine phosphatase dephosphorylates PGP to form phosphatidylglycerol (PG). Last, cardiolipin synthase catalyzes the synthesis of cardiolipin by transferring a phosphatidyl group from a second CDP-diacylglycerol to PG. It requires a divalent metal cation cofactor.